Cardiolipin Biosynthesis CL(a-15:0/i-17:0/19:0/i-22:0) (SMP0454540)

Organism: Homo sapiens
Category: Metabolite Pathway / Metabolic

Description:
Cardiolipin (CL) is an important component of the inner mitochondrial membrane where it constitutes about 20% of the total lipid composition. It is essential for the optimal function of numerous enzymes that are involved in mitochondrial energy metabolism (Wikipedia). Cardiolipin biosynthesis occurs mainly in the mitochondria, but there also exists an alternative synthesis route for CDP-diacylglycerol that takes place in the endoplasmic reticulum. This second route may supplement this pathway. All membrane-localized enzymes are coloured dark green in the image. First, dihydroxyacetone phosphate (or glycerone phosphate) from glycolysis is used by the cytosolic enzyme glycerol-3-phosphate dehydrogenase [NAD(+)] to synthesize sn-glycerol 3-phosphate. Second, the mitochondrial outer membrane enzyme glycerol-3-phosphate acyltransferase esterifies an acyl-group to the sn-1 position of sn-glycerol 3-phosphate to form 1-acyl-sn-glycerol 3-phosphate (lysophosphatidic acid or LPA). Third, the enzyme 1-acyl-sn-glycerol-3-phosphate acyltransferase converts LPA into phosphatidic acid (PA or 1,2-diacyl-sn-glycerol 3-phosphate) by esterifying an acyl-group to the sn-2 position of the glycerol backbone. PA is then transferred to the inner mitochondrial membrane to continue cardiolipin synthesis. Fourth, magnesium-dependent phosphatidate cytidylyltransferase catalyzes the conversion of PA into CDP-diacylglycerol. Fifth, CDP-diacylglycerol--glycerol-3-phosphate 3-phosphatidyltransferase synthesizes phosphatidylglycerophosphate (PGP). Sixth, phosphatidylglycerophosphatase and protein-tyrosine phosphatase dephosphorylates PGP to form phosphatidylglycerol (PG). Last, cardiolipin synthase catalyzes the synthesis of cardiolipin by transferring a phosphatidyl group from a second CDP-diacylglycerol to PG. It requires a divalent metal cation cofactor.

Reactions among these elements:
1. Dihydroxyacetone phosphate + NADH => Glycerol 3-phosphate + NAD; catalysed by Glycerol-3-phosphate dehydrogenase [NAD(+)], cytoplasmic (GPD1)

Proteins:
Glycerol-3-phosphate dehydrogenase [NAD(+)], cytoplasmic (GPD1, P21695); 1-Acyl-sn-glycerol-3-phosphate acyltransferase epsilon (AGPAT5, Q9NUQ2); Phosphatidate cytidylyltransferase 2 (CDS2, O95674); CDP-diacylglycerol--glycerol-3-phosphate 3-phosphatidyltransferase, mitochondrial (PGS1, Q32NB8); Phosphatidylglycerophosphatase and protein-tyrosine phosphatase 1 (PTPMT1, Q8WUK0); Cardiolipin synthase (CRLS1, Q9UJA2); Glycerol-3-phosphate acyltransferase

Genes in the diagram:
GPAM

Metabolites:
Anteisopentadecanoyl-CoA; CDP-DG(a-15:0/i-17:0); Coenzyme A; Cytidine monophosphate; Cytidine triphosphate; Dihydroxyacetone phosphate; Glycerol 3-phosphate; Hydrogen Ion; Isoheptadecanoyl-CoA; NAD; NADH; PG(16:0/16:0); Phosphate; Pyrophosphate; Water

References:
PMID 16678169, PMID 21173190, PMID 22409430, PMID 18238778, PMID 16460752, PMID 24549054, PMID 7772607, PMID 14702039, PMID 17974005